AGORA2 Helicobacter pylori Hp P 1b: Glutamate metabolism
Organism: Helicobacter pylori Hp P 1b
7 reactions and 8 genes.
Reactions are grouped by the subsystem they have in other AGORA2 strains.

- D-Glutamate <=> L-glutamate in the cytoplasm. glutamate racemase (EC 5.1.1.3), encoded by 992098.3.849.peg.
- ATP + L-glutamate + proton <=> ADP + L-Glutamyl 1-phosphate in the cytoplasm. ATP:L-glutamate 1-phosphotransferase, encoded by AYS57_RS07815 or WP_000879974.1.
- ATP + L-glutamate + Ammonium => ADP + L-glutamine + proton + hydrogenphosphate in the cytoplasm. Glutamine Synthetase (EC 6.3.1.2), encoded by 992098.3.809_18.peg.
- L-glutamate + proton => 4-Aminobutanoate + Carbon dioxide in the cytoplasm. Glutamate Decarboxylase (EC 4.1.1.15), encoded by WP_001158541.1 or AYS57_RS03750.
- L-glutamate + Water + Nicotinamide adenine dinucleotide phosphate <=> 2-Oxoglutarate + proton + Nicotinamide adenine dinucleotide phosphate - reduced + Ammonium in the cytoplasm. glutamate dehydrogenase (NADP) (EC 1.4.1.4), encoded by 992098.3.732_8.peg.
- 1-Pyrroline-5-carboxylate + 2 Water + Nicotinamide adenine dinucleotide => L-glutamate + proton + Nicotinamide adenine dinucleotide - reduced in the cytoplasm. 1-pyrroline-5-carboxylate dehydrogenase (EC 1.5.1.12), encoded by AYS57_RS01350.
- L-Glutamate 5-semialdehyde + Water + Nicotinamide adenine dinucleotide => L-glutamate + 2 proton + Nicotinamide adenine dinucleotide - reduced in the cytoplasm. 1-pyrroline-5-carboxylate dehydrogenase (EC 1.5.1.12), encoded by AYS57_RS01350.

Genes: AYS57_RS07815, WP_000879974.1, 992098.3.809_18.peg, WP_001158541.1, AYS57_RS03750, 992098.3.732_8.peg, 992098.3.849.peg, AYS57_RS01350